# Cardiolipin Biosynthesis CL(16:0/18:1(11Z)/18:1(11Z)/18:3(6Z,9Z,12Z)) (SMP0083700, PW084718)

Organism: Caenorhabditis elegans
Category: Metabolic

## Description
Cardiolipin (CL) is an important component of the inner mitochondrial membrane where it constitutes about 20% of the total lipid composition. It is essential for the optimal function of numerous enzymes that are involved in mitochondrial energy metabolism (Wikipedia). Cardiolipin biosynthesis occurs mainly in the mitochondria, but there also exists an alternative synthesis route for CDP-diacylglycerol that takes place in the endoplasmic reticulum. This second route may supplement this pathway. All membrane-localized enzymes are coloured dark green in the image. First, dihydroxyacetone phosphate (or glycerone phosphate) from glycolysis is used by the cytosolic enzyme glycerol-3-phosphate dehydrogenase [NAD(+)] to synthesize sn-glycerol 3-phosphate. Second, the mitochondrial outer membrane enzyme glycerol-3-phosphate acyltransferase esterifies an acyl-group to the sn-1 position of sn-glycerol 3-phosphate to form 1-acyl-sn-glycerol 3-phosphate (lysophosphatidic acid or LPA). Third, the enzyme 1-acyl-sn-glycerol-3-phosphate acyltransferase converts LPA into phosphatidic acid (PA or 1,2-diacyl-sn-glycerol 3-phosphate) by esterifying an acyl-group to the sn-2 position of the glycerol backbone. PA is then transferred to the inner mitochondrial membrane to continue cardiolipin synthesis. Fourth, magnesium-dependent phosphatidate cytidylyltransferase catalyzes the conversion of PA into CDP-diacylglycerol. Fifth, CDP-diacylglycerol--glycerol-3-phosphate 3-phosphatidyltransferase synthesizes phosphatidylglycerophosphate (PGP). Sixth, phosphatidylglycerophosphatase and protein-tyrosine phosphatase dephosphorylates PGP to form phosphatidylglycerol (PG). Last, cardiolipin synthase catalyzes the synthesis of cardiolipin by transferring a phosphatidyl group from a second CDP-diacylglycerol to PG.

## Reactions and transport
1. NADH + Dihydroxyacetone phosphate + Hydrogen Ion => NAD + Glycerol 3-phosphate; catalyst: Glycerol-3-phosphate dehydrogenase [NAD(+)], cytoplasmic (gpdh-2)
2. Palmityl-CoA + Glycerol 3-phosphate => Coenzyme A + LPA(16:0/0:0); catalyst: Probable glycerol-3-phosphate acyltransferase, mitochondrial (acl-6)
3. LPA(16:0/0:0) + cis-Vaccenoyl-CoA => Coenzyme A + PA(16:0/18:1(11Z)); catalyst: Putative 1-acyl-sn-glycerol-3-phosphate acyltransferase acl-1 (acl-1)
4. Transport: PA(16:0/18:1(11Z)) [Mitochondrial Outer Membrane] => PA(16:0/18:1(11Z)) [Mitochondrial Inner Membrane]
5. Cytidine triphosphate + PA(16:0/18:1(11Z)) => CDP-DG(16:0/18:1(11Z)) + Pyrophosphate; catalyst: Phosphatidate cytidylyltransferase (cdgs-1); EC 2.7.7.41
6. CDP-DG(16:0/18:1(11Z)) + Glycerol 3-phosphate => Cytidine monophosphate + PGP(16:0/18:1(11Z)); catalyst: CDP-diacylglycerol--glycerol-3-phosphate 3-phosphatidyltransferase (pgs-1); EC 2.7.8.5
7. Water + PGP(16:0/18:1(11Z)) => PG(16:0/18:1(11Z)) + Phosphate; catalyst: Uncharacterized protein (F13D11.3)
8. PG(16:0/18:1(11Z)) + CDP-DG(18:1(11Z)/18:3(6Z,9Z,12Z)) => Cytidine monophosphate + CL(16:0/18:1(11Z)/18:1(11Z)/18:3(6Z,9Z,12Z)); catalyst: Probable cardiolipin synthase (CMP-forming) (crls-1)

## Linked pathways
Glycolysis via Dihydroxyacetone phosphate

## Proteins
Probable glycerol-3-phosphate dehydrogenase 2 (gpdh-2, P34517); Probable cardiolipin synthase (CMP-forming) (crls-1, O01916); Uncharacterized protein (F13D11.3, Q19388); CDP-diacylglycerol--glycerol-3-phosphate 3-phosphatidyltransferase (pgs-1, Q9BL79); Phosphatidate cytidylyltransferase (cdgs-1, P53439); Putative 1-acyl-sn-glycerol-3-phosphate acyltransferase acl-1 (acl-1, Q93841); Probable glycerol-3-phosphate acyltransferase, mitochondrial (acl-6, Q22949)

## Metabolites
CDP-DG(16:0/18:1(11Z)); CDP-DG(18:1(11Z)/18:3(6Z,9Z,12Z)); CL(16:0/18:1(11Z)/18:1(11Z)/18:3(6Z,9Z,12Z)); Coenzyme A; Cytidine monophosphate; Cytidine triphosphate; Dihydroxyacetone phosphate; Glycerol 3-phosphate; Hydrogen Ion; LPA(16:0/0:0); NAD; NADH; PA(16:0/18:1(11Z)); PG(16:0/18:1(11Z)); PGP(16:0/18:1(11Z)); Palmityl-CoA; Phosphate; Pyrophosphate; Water; cis-Vaccenoyl-CoA